Two-component system - Bradyrhizobium sp. BF49
KEGG pathway brad02020
Organism: Bradyrhizobium sp. BF49 (Prokaryotes > Bacteria > Alphaproteobacteria > Bradyrhizobium)
Genes are placed on KEGG's reference pathway by orthology. The organism may not use every step.
Class: Environmental Information Processing > Signal transduction

Two-component signal transduction systems enable bacteria to sense, respond, and adapt to changes in their environment or in their intracellular state. Each two-component system consists of a sensor protein-histidine kinase (HK) and a response regulator (RR). In the prototypical two-component pathway, the sensor HK phosphorylates its own conserved His residue in response to a signal(s) in the environment. Subsequently, the phosphoryl group of HK is transferred onto a specific Asp residue on the RR. The activated RR can then effect changes in cellular physiology, often by regulating gene expression. Two-component pathways thus often enable cells to sense and respond to stimuli by inducing changes in transcription.

Interactions and regulation (reference wiring, genes placed by orthology):
  Key: -> activation, -| inhibition, => induced expression, =| repressed expression, --- binding, -+- dissociation, ..> indirect effect, -/- lost interaction, ... state change.
  Potassium cation is linked to BF49_2996 [envZ] (relation type not given)
  BF49_2996 [envZ] -> BF49_2995 [ompR] (phosphorylation)
  Potassium cation -> BF49_4874 [kdpD]
  BF49_4874 [kdpD] -> BF49_4875 [kdpE] (phosphorylation)
  BF49_4875 [kdpE] => BF49_4871 [kdpA]; BF49_4872 [kdpB]; BF49_4873 [kdpC]

Genes:
  BF49_0313: secreted alkaline phosphatase [K01113; EC 3.1.3.1]
  [EC:3.1.3.1]
  BF49_2122: secreted alkaline phosphatase [K01113; EC 3.1.3.1]
  BF49_2996: Osmolarity sensor protein EnvZ EC 273 [K07638; EC 2.7.13.3]
  BF49_2995: DNAbinding response regulator PetR [K07659]
  BF49_1556: Serine protease precursor MucDAlgY associated with sigma factor RpoE [K04771; EC 3.4.21.107]
  BF49_2154: Serine protease precursor MucDAlgY associated with sigma factor RpoE [K04771; EC 3.4.21.107]
  BF49_5167: HtrA proteasechaperone protein [K04771; EC 3.4.21.107]
  BF49_3147: Twocomponent response regulator CreC [K07641; EC 2.7.13.3]
  BF49_1152: Macrolidespecific efflux protein MacA [K07799]
  BF49_7057: Probable CoZnCd efflux system membrane fusion protein [K07799]
  BF49_1153: Acriflavin resistance protein [K07788]
  BF49_7056: Acriflavin resistance protein [K07788]
  BF49_2514: RND multidrug efflux transporter Acriflavin resistance protein [K07789]
  BF49_7055: RND multidrug efflux transporter Acriflavin resistance protein [K07789]
  BF49_4589: Probable CoZnCd efflux system membrane fusion protein [K07798]
  BF49_4590: Cobaltzinccadmium resistance protein CzcA Cation efflux system protein CusA [K07787]
  BF49_4803: Flagellin protein FlaA [K02406]
  BF49_4804: Flagellin protein FlaA [K02406]
  BF49_4805: Flagellin protein FlaA [K02406]
  BF49_4806: Flagellin protein FlaA [K02406]
  BF49_4807: Flagellin protein FlaA [K02406]
  BF49_5788: Flagellar hookassociated protein FliD [K02406]
  BF49_5790: Flagellar hookassociated protein FliD [K02406]
  BF49_5792: Flagellar hookassociated protein FliD [K02406]
  BF49_5793: Flagellar hookassociated protein FliD [K02406]
  BF49_5798: Flagellar hookassociated protein FliD [K02406]
  BF49_5799: Flagellar hookassociated protein FliD [K02406]
  BF49_5800: Flagellar hookassociated protein FliD [K02406]
  BF49_1250: Flagellar motor rotation protein MotA [K02556]
  BF49_4787: Flagellar motor rotation protein MotA [K02556]
  BF49_4874: Osmosensitive K channel histidine kinase KdpD EC 273 [K07646; EC 2.7.13.3]
  BF49_4875: sensor histidine kinase [K07667]
  BF49_4871: Potassiumtransporting ATPase [K01546]
  BF49_4872: Potassiumtransporting ATPase [K01547; EC 7.2.2.6]
  BF49_4873: Potassiumtransporting ATPase [K01548]
